One subsystem of GSMN_TB-Vtr (MEWorkbench/biocomponents), a genome-scale metabolic model of Mycobacterium tuberculosis H37Rv: 131 reactions and 21 genes.
The model file names no subsystems; reactions are grouped by the subsystem or pathway that their identifiers have in BiGG, VMH, KEGG or MetaCyc, so a group may be only a fragment of its pathway.

reaction | equation | compartment | EC | gene rule | PMID
BXT | BIOMASS [cytosol] → BIOMASSxt [extra_organism] | several | - | unknown gene | -
R800 | NH3xt [extra_organism] → NH3 [cytosol] | several | - | unknown gene | -
R801 | NO3xt [extra_organism] + H [cytosol] → NO3 [cytosol] | several | - | narK2 [Rv1737c] | -
R802 | NO2xt [extra_organism] + H [cytosol] → NO2 [cytosol] | several | - | narK2 [Rv1737c] | -
R803 | NO2xt [extra_organism] → NO2 [cytosol] | several | - | unknown gene | -
R804 | O2xt [extra_organism] → O2 [cytosol] | several | - | unknown gene | -
R805 | CO2xt [extra_organism] ⇌ CO2 [cytosol] | several | - | unknown gene | -
R806 | FORxt [extra_organism] → FOR [cytosol] | several | - | unknown gene | -
R807 | GLYCOLATExt [extra_organism] → GLYCOLATE [cytosol] | several | - | unknown gene | -
R808 | ACxt [extra_organism] → AC [cytosol] | several | - | unknown gene | -
R809 | ACALxt [extra_organism] → ACAL [cytosol] | several | - | unknown gene | -
R810 | ANxt [extra_organism] → AN [cytosol] | several | - | unknown gene | -
R811 | CITRxt [extra_organism] → CITR [cytosol] | several | - | unknown gene | -
R812 | GLxt [extra_organism] → GL [cytosol] | several | - | unknown gene | -
R814 | GNxt [extra_organism] → GN [cytosol] | several | - | unknown gene | -
R815 | HYXNxt [extra_organism] → HYXN [cytosol] | several | - | unknown gene | -
R816 | NACxt [extra_organism] → NAC [cytosol] | several | - | unknown gene | -
R817 | T3xt [extra_organism] → T3 [cytosol] | several | - | unknown gene | -
R818 | UREAxt [extra_organism] → Urea [cytosol] | several | - | unknown gene | -
R819 | XANxt [extra_organism] → XAN [cytosol] | several | - | unknown gene | -
R820 | ALAxt [extra_organism] + ATP [cytosol] → ALA [cytosol] + ADP [cytosol] | several | - | unknown gene | -
R821 | ARGxt [extra_organism] + ATP [cytosol] → ARG [cytosol] + ADP [cytosol] + PI [cytosol] | several | - | unknown gene | -
R822 | ASNxt [extra_organism] + ATP [cytosol] → ASN [cytosol] + ADP [cytosol] + PI [cytosol] | several | - | unknown gene | -
R823 | ASPxt [extra_organism] + ATP [cytosol] → ASP [cytosol] + ADP [cytosol] + PI [cytosol] | several | - | ansP1 [Rv2127] | -
R824 | SUCxt [extra_organism] + ATP [cytosol] → SUC [cytosol] + ADP [cytosol] + PI [cytosol] | several | - | unknown gene | -
R825 | CELBxt [extra_organism] + ATP [cytosol] → CELB [cytosol] + ADP [cytosol] + PI [cytosol] | several | - | unknown gene | -
R826 | CYSxt [extra_organism] + ATP [cytosol] → CYS [cytosol] + ADP [cytosol] + PI [cytosol] | several | - | ugpE [Rv2834c] | -
R827 | DAPIMxt [extra_organism] + ATP [cytosol] → DAPIM [cytosol] + ADP [cytosol] + PI [cytosol] | several | - | unknown gene | -
R828 | DGLUxt [extra_organism] + ATP [cytosol] → DGLU [cytosol] + ADP [cytosol] + PI [cytosol] | several | - | unknown gene | -
R829 | GLNxt [extra_organism] + ATP [cytosol] → GLN [cytosol] + ADP [cytosol] + PI [cytosol] | several | - | glnH [Rv0411c] and Rv2565 | -
R830 | GLUxt [extra_organism] + ATP [cytosol] → GLU [cytosol] + ADP [cytosol] + PI [cytosol] | several | - | unknown gene | -
R835 | METxt [extra_organism] + ATP [cytosol] → MET [cytosol] + ADP [cytosol] + PI [cytosol] | several | - | unknown gene | -
R836 | MLTxt [extra_organism] + ATP [cytosol] → MLT [cytosol] + ADP [cytosol] + PI [cytosol] | several | - | unknown gene | -
R837 | ORNxt [extra_organism] + ATP [cytosol] → ORN [cytosol] + ADP [cytosol] + PI [cytosol] | several | - | ugpB [Rv2833c] and ugpA [Rv2835c] and ugpE [Rv2834c] and ugpC [Rv2832c] | -
R840 | RIBxt [extra_organism] + ATP [cytosol] → RIB [cytosol] + ADP [cytosol] + PI [cytosol] | several | - | unknown gene | -
R841 | SLFxt [extra_organism] + ATP [cytosol] → SLF [cytosol] + ADP [cytosol] + PI [cytosol] | several | - | cysA1 [Rv2397c] and cysW [Rv2398c] and cysT [Rv2399c] and subI [Rv2400c] | -
R844 | ACxt [extra_organism] + H [cytosol] → AC [cytosol] | several | - | unknown gene | -
R845 | ADxt [extra_organism] + H [cytosol] → AD [cytosol] | several | - | unknown gene | -
R846 | ADNxt [extra_organism] + H [cytosol] → ADN [cytosol] | several | - | unknown gene | -
R847 | AKGxt [extra_organism] + H [cytosol] → AKG [cytosol] | several | - | unknown gene | -
R848 | ASPxt [extra_organism] + H [cytosol] → ASP [cytosol] | several | - | unknown gene | -
R849 | ASPxt [extra_organism] + 2 H [cytosol] → ASP [cytosol] | several | - | unknown gene | -
R850 | ASPxt [extra_organism] + 3 H [cytosol] → ASP [cytosol] | several | - | unknown gene | -
R851 | CITxt [extra_organism] + 3 H [cytosol] → CIT [cytosol] | several | - | unknown gene | -
R852 | DAxt [extra_organism] + H [cytosol] → DA [cytosol] | several | - | unknown gene | -
R853 | DALAxt [extra_organism] + H [cytosol] → DALA [cytosol] | several | - | unknown gene | -
R854 | DCxt [extra_organism] + H [cytosol] → DC [cytosol] | several | - | unknown gene | -
R855 | DINxt [extra_organism] + H [cytosol] → DIN [cytosol] | several | - | unknown gene | -
R856 | DTxt [extra_organism] + H [cytosol] → DT [cytosol] | several | - | unknown gene | -
R857 | DUxt [extra_organism] + H [cytosol] → DU [cytosol] | several | - | unknown gene | -
R858 | ETHxt [extra_organism] + H [cytosol] → ETH [cytosol] | several | - | unknown gene | -
R859 | FUMxt [extra_organism] + 2 H [cytosol] → FUM [cytosol] | several | - | unknown gene | -
R860 | FUMxt [extra_organism] + 3 H [cytosol] → FUM [cytosol] | several | - | unknown gene | -
R861 | GABAxt [extra_organism] + H [cytosol] → GABA [cytosol] | several | - | unknown gene | -
R862 | GLACxt [extra_organism] + H [cytosol] → GLAC [cytosol] | several | - | unknown gene | -
R863 | GLCxt [extra_organism] + H [cytosol] → GLC [cytosol] | several | - | unknown gene | -
R864 | GLUxt [extra_organism] + H [cytosol] → GLU [cytosol] | several | - | unknown gene | -
R865 | GLUCxt [extra_organism] + H [cytosol] → GLUC [cytosol] | several | - | unknown gene | -
R866 | GLYxt [extra_organism] + H [cytosol] → GLY [cytosol] | several | - | unknown gene | -
R867 | GSNxt [extra_organism] + H [cytosol] → GSN [cytosol] | several | - | unknown gene | -
R872 | INSxt [extra_organism] + H [cytosol] → INS [cytosol] | several | - | unknown gene | -
R873 | LACxt [extra_organism] + H [cytosol] → LAC [cytosol] | several | - | unknown gene | -
R876 | LLACxt [extra_organism] + H [cytosol] → LLAC [cytosol] | several | - | unknown gene | -
R879 | MALxt [extra_organism] + 2 H [cytosol] → MAL [cytosol] | several | - | unknown gene | -
R880 | MALxt [extra_organism] + 3 H [cytosol] → MAL [cytosol] | several | - | unknown gene | -
R881 | PHExt [extra_organism] + H [cytosol] → PHE [cytosol] | several | - | unknown gene | -
R885 | PYRxt [extra_organism] + H [cytosol] → PYR [cytosol] | several | - | unknown gene | -
R893 | TRPxt [extra_organism] + H [cytosol] → TRP [cytosol] | several | - | unknown gene | -
R894 | TYRxt [extra_organism] + H [cytosol] → TYR [cytosol] | several | - | unknown gene | -
R895 | URAxt [extra_organism] + H [cytosol] → URA [cytosol] | several | - | unknown gene | -
R896 | URIxt [extra_organism] + H [cytosol] → URI [cytosol] | several | - | unknown gene | -
R899 | FRUxt [extra_organism] + PEP [cytosol] → PYR [cytosol] + F6P [cytosol] | several | - | unknown gene | -
R900 | FRUxt [extra_organism] + PEP [cytosol] → F1P [cytosol] + PYR [cytosol] | several | - | unknown gene | -
R901 | MANxt [extra_organism] + PEP [cytosol] → MAN6P [cytosol] + PYR [cytosol] | several | - | unknown gene | -
R902 | TRExt [extra_organism] + PEP [cytosol] → TRE6P [cytosol] + PYR [cytosol] | several | - | unknown gene | -
R906 | GL3Pxt [extra_organism] + PI [cytosol] → PIxt [extra_organism] + GL3P [cytosol] | several | - | unknown gene | -
R838 | PIxt [extra_organism] + ATP [cytosol] → 2 PI [cytosol] + ADP [cytosol] | several | - | (pstS1 [Rv0934] and pstA2 [Rv0936] and pstC1 [Rv0935] and pstB [Rv0933]) or (pstS2 [Rv0932c] and pstA1 [Rv0930] and pstC2 [Rv0929] and pstB [Rv0933]) or (pstS3 [Rv0928] and pstA1 [Rv0930] and pstS3 [Rv0928] and pstB [Rv0933]) | -
R882 | PIxt [extra_organism] + H [cytosol] → PI [cytosol] | several | - | unknown gene | -
R907 | PROPANOATExt [extra_organism] → PROPANOATE [cytosol] | several | - | unknown gene | -
R908 | HEXANOATExt [extra_organism] → Hexanoate [cytosol] | several | - | unknown gene | -
R909 | HEXACOSANOATExt [extra_organism] → HEXACOSANOATE [cytosol] | several | - | unknown gene | -
R910 | TETRACOSANOATExt [extra_organism] → tetracosanoate [cytosol] | several | - | unknown gene | -
R911 | TETRADECANOATExt [extra_organism] → TETRADECANOATE [cytosol] | several | - | unknown gene | -
R912 | EICOSANOATExt [extra_organism] → EICOSANOATE [cytosol] | several | - | unknown gene | -
R913 | PENTADECANOATExt [extra_organism] → PENTADECANOATE [cytosol] | several | - | unknown gene | -
R914 | HEPTADECANOATExt [extra_organism] → HEPTADECANOATE [cytosol] | several | - | unknown gene | -
R915 | NONADECANOATExt [extra_organism] → NONADECANOATE [cytosol] | several | - | unknown gene | -
R916 | HEXADECANOATExt [extra_organism] → HEXADECANOATE [cytosol] | several | - | unknown gene | -
R917 | 9-HEXADECENOATExt [extra_organism] → 9-HEXADECENOATE [cytosol] | several | - | unknown gene | -
R918 | 9-OCTADECENOATExt [extra_organism] → 9-OCTADECENOATE [cytosol] | several | - | unknown gene | -
R919 | PENTADECANOATExt [extra_organism] → PENTADECANOATE [cytosol] | several | - | unknown gene | -
R920 | DODECANOATExt [extra_organism] → DODECANOATE [cytosol] | several | - | unknown gene | -
R921 | TAGxt [extra_organism] → TAGcat [cytosol] | several | - | unknown gene | -
R922 | PHOSPHATIDYLCHOLINExt [extra_organism] → PHOSPHATIDYLCHOLINE [cytosol] | several | - | unknown gene | -
R923 | 0.001 MBTSEC [cytosol] + 0.001 MBTWALL [cytosol] + ATP [cytosol] + FE3xt [extra_organism] → FE3 [cytosol] + ADP [cytosol] + PI [cytosol] | several | - | unknown gene | -
R924 | CITxt [extra_organism] + FE3xt [extra_organism] → CIT [cytosol] + FE3 [cytosol] | several | - | unknown gene | -
R925 | BIOTINxt [extra_organism] → BIOT [cytosol] | several | - | unknown gene | -
R926 | CO-IIxt [extra_organism] → CO-II [cytosol] | several | - | unknown gene | -
R927 | MO2xt [extra_organism] → MO2 [cytosol] | several | - | unknown gene | -
R929 | ELECTROPHILE-Xxt [extra_organism] → ELECTROPHILE-X [cytosol] | several | - | unknown gene | -
R930 | H2Xxt [extra_organism] → H2X [cytosol] | several | - | unknown gene | -
R931 | N-ACETYL-S-CONJUGATExt [extra_organism] → N-ACETYL-S-CONJUGATE [cytosol] | several | - | unknown gene | -
R831 | HISxt [extra_organism] + ATP [cytosol] → HIS [cytosol] + ADP [cytosol] + PI [cytosol] | several | - | glnH [Rv0411c] | -
R869 | HIS [cytosol] → HISxt [extra_organism] + H [cytosol] | several | - | unknown gene | -
R868 | HISxt [extra_organism] + H [cytosol] → HIS [cytosol] | several | - | unknown gene | -
R832 | ILExt [extra_organism] + ATP [cytosol] → ILE [cytosol] + ADP [cytosol] + PI [cytosol] | several | - | unknown gene | -
R871 | ILE [cytosol] → ILExt [extra_organism] + H [cytosol] | several | - | unknown gene | -
R870 | ILExt [extra_organism] + H [cytosol] → ILE [cytosol] | several | - | unknown gene | -
R833 | LEUxt [extra_organism] + ATP [cytosol] → LEU [cytosol] + ADP [cytosol] + PI [cytosol] | several | - | unknown gene | -
R875 | LEU [cytosol] → H [cytosol] + LEUxt [extra_organism] | several | - | unknown gene | -
R874 | LEUxt [extra_organism] + H [cytosol] → LEU [cytosol] | several | - | unknown gene | -
R834 | LYSxt [extra_organism] + ATP [cytosol] → LYS [cytosol] + ADP [cytosol] + PI [cytosol] | several | - | unknown gene | -
R878 | LYS [cytosol] → LYSxt [extra_organism] + H [cytosol] | several | - | unknown gene | -
R877 | LYSxt [extra_organism] + H [cytosol] → LYS [cytosol] | several | - | unknown gene | -
R903 | CADA [cytosol] + LYSxt [extra_organism] + H [cytosol] → LYS [cytosol] + CADAxt [extra_organism] | several | - | unknown gene | -
R839 | PROxt [extra_organism] + ATP [cytosol] → PRO [cytosol] + ADP [cytosol] + PI [cytosol] | several | - | pstS1 [Rv0934] and pstC1 [Rv0935] and pstA2 [Rv0936] and pstB [Rv0933] | -
R884 | PRO [cytosol] → PROxt [extra_organism] + H [cytosol] | several | - | unknown gene | -
R883 | PROxt [extra_organism] + H [cytosol] → PRO [cytosol] | several | - | pitB [Rv2281] | -
R842 | THRxt [extra_organism] + ATP [cytosol] → THR [cytosol] + ADP [cytosol] + PI [cytosol] | several | - | unknown gene | -
R892 | THR [cytosol] → THRxt [extra_organism] + H [cytosol] | several | - | unknown gene | -
R891 | THRxt [extra_organism] + H [cytosol] → THR [cytosol] | several | - | unknown gene | -
R843 | VALxt [extra_organism] + ATP [cytosol] → VAL [cytosol] + ADP [cytosol] + PI [cytosol] | several | - | unknown gene | -
R898 | VAL [cytosol] → VALxt [extra_organism] + H [cytosol] | several | - | unknown gene | -
R897 | VALxt [extra_organism] + H [cytosol] → VAL [cytosol] | several | - | unknown gene | -
R886 | SERxt [extra_organism] + H [cytosol] → SER [cytosol] | several | - | unknown gene | -
R887 | SER [cytosol] → SERxt [extra_organism] + H [cytosol] | several | - | unknown gene | -
R888 | SUCCxt [extra_organism] + 2 H [cytosol] → SUCC [cytosol] | several | - | unknown gene | -
R890 | SUCC [cytosol] → SUCCxt [extra_organism] + H [cytosol] | several | - | unknown gene | -
R889 | SUCCxt [extra_organism] + 3 H [cytosol] → SUCC [cytosol] | several | - | unknown gene | -
R904 | SUCC [cytosol] + CITxt [extra_organism] → SUCCxt [extra_organism] + CIT [cytosol] | several | - | unknown gene | -
R905 | SUCC [cytosol] + FUMxt [extra_organism] → SUCCxt [extra_organism] + FUM [cytosol] | several | - | unknown gene | -

Genes: narK2, ansP1, ugpE, glnH, Rv2565, ugpB, ugpA, ugpC, pstS1, pstA2, pstC1, pstB, pstS2, pstA1, pstC2, pstS3, cysA1, cysW, cysT, subI, pitB

Subsystem: Transport